A KEGG organism pathway
Organism: Nitratidesulfovibrio vulgaris RCH1 (Prokaryotes > Bacteria > Thermodesulfobacteriota > Nitratidesulfovibrio) (part 1 of 6)
Genes are placed on KEGG's reference pathway by orthology. The organism may not use every step.

Reaction sequence 1:
Step 1: Acetyl-[acyl-carrier protein] + Malonyl-[acyl-carrier protein] <=> Acetoacetyl-[acp]. Acetyl-[acyl-carrier protein] + Malonyl-[acyl-carrier protein] <=> Acetoacetyl-[acp] + CO2 + Acyl-carrier protein (R04355, EC 2.3.1.179). Catalysed by 3-oxoacyl-[acyl-carrier-protein] synthase II: Deval_1112, Deval_2364.
Step 2: Acetoacetyl-[acp] <=> (3R)-3-Hydroxybutanoyl-[acyl-carrier protein]. (3R)-3-Hydroxybutanoyl-[acyl-carrier protein] + NADP+ <=> Acetoacetyl-[acp] + NADPH + H+ (R04533, EC 1.1.1.100). Catalysed by 3-oxoacyl-[acyl-carrier protein] reductase: Deval_1114, Deval_2362, Deval_2896.
Step 3: (3R)-3-Hydroxybutanoyl-[acyl-carrier protein] <=> But-2-enoyl-[acyl-carrier protein]. (3R)-3-Hydroxybutanoyl-[acyl-carrier protein] <=> But-2-enoyl-[acyl-carrier protein] + H2O (R04428, EC 4.2.1.59). Catalysed by 3-hydroxyacyl-[acyl-carrier-protein] dehydratase: Deval_2192, Deval_2361.
Step 4: But-2-enoyl-[acyl-carrier protein] <=> Butyryl-[acp]. Butyryl-[acp] + NAD+ <=> But-2-enoyl-[acyl-carrier protein] + NADH + H+ (R04429, EC 1.3.1.9). Catalysed by enoyl-[acyl-carrier protein] reductase I: Deval_0731. Alternatively: Butyryl-[acp] + NADP+ <=> But-2-enoyl-[acyl-carrier protein] + NADPH + H+ (R04430, EC 1.3.1.10). Catalysed by enoyl-[acyl-carrier protein] reductase I: Deval_0731.
Step 5: Butyryl-[acp] + Malonyl-[acyl-carrier protein] <=> 3-Oxohexanoyl-[acp]. Butyryl-[acp] + Malonyl-[acyl-carrier protein] <=> 3-Oxohexanoyl-[acp] + CO2 + Acyl-carrier protein (R04952, EC 2.3.1.179). Catalysed by 3-oxoacyl-[acyl-carrier-protein] synthase II: Deval_1112, Deval_2364.
Step 6: 3-Oxohexanoyl-[acp] <=> (3R)-3-Hydroxyhexanoyl-[acyl-carrier protein]. (3R)-3-Hydroxyhexanoyl-[acyl-carrier protein] + NADP+ <=> 3-Oxohexanoyl-[acp] + NADPH + H+ (R04953, EC 1.1.1.100). Catalysed by 3-oxoacyl-[acyl-carrier protein] reductase: Deval_1114, Deval_2362, Deval_2896.
Step 7: (3R)-3-Hydroxyhexanoyl-[acyl-carrier protein] <=> trans-Hex-2-enoyl-[acp]. (3R)-3-Hydroxyhexanoyl-[acyl-carrier protein] <=> trans-Hex-2-enoyl-[acp] + H2O (R04954, EC 4.2.1.59). Catalysed by 3-hydroxyacyl-[acyl-carrier-protein] dehydratase: Deval_2192, Deval_2361.
Step 8: trans-Hex-2-enoyl-[acp] <=> Hexanoyl-[acp]. Hexanoyl-[acp] + NAD+ <=> trans-Hex-2-enoyl-[acp] + NADH + H+ (R04955, EC 1.3.1.9). Catalysed by enoyl-[acyl-carrier protein] reductase I: Deval_0731. Alternatively: Hexanoyl-[acp] + NADP+ <=> trans-Hex-2-enoyl-[acp] + NADPH + H+ (R04956, EC 1.3.1.10). Catalysed by enoyl-[acyl-carrier protein] reductase I: Deval_0731.
Step 9: Hexanoyl-[acp] + Malonyl-[acyl-carrier protein] <=> 3-Oxooctanoyl-[acp]. Hexanoyl-[acp] + Malonyl-[acyl-carrier protein] <=> 3-Oxooctanoyl-[acp] + CO2 + Acyl-carrier protein (R04957, EC 2.3.1.179). Catalysed by 3-oxoacyl-[acyl-carrier-protein] synthase II: Deval_1112, Deval_2364.
Step 10: 3-Oxooctanoyl-[acp] <=> (3R)-3-Hydroxyoctanoyl-[acyl-carrier protein]. (3R)-3-Hydroxyoctanoyl-[acyl-carrier protein] + NADP+ <=> 3-Oxooctanoyl-[acp] + NADPH + H+ (R04536, EC 1.1.1.100). Catalysed by 3-oxoacyl-[acyl-carrier protein] reductase: Deval_1114, Deval_2362, Deval_2896.
Step 11: (3R)-3-Hydroxyoctanoyl-[acyl-carrier protein] <=> trans-Oct-2-enoyl-[acp]. (3R)-3-Hydroxyoctanoyl-[acyl-carrier protein] <=> trans-Oct-2-enoyl-[acp] + H2O (R04537, EC 4.2.1.59). Catalysed by 3-hydroxyacyl-[acyl-carrier-protein] dehydratase: Deval_2192, Deval_2361.
Step 12: trans-Oct-2-enoyl-[acp] <=> Octanoyl-[acp]. Octanoyl-[acp] + NAD+ <=> trans-Oct-2-enoyl-[acp] + NADH + H+ (R04958, EC 1.3.1.9). Catalysed by enoyl-[acyl-carrier protein] reductase I: Deval_0731. Alternatively: Octanoyl-[acp] + NADP+ <=> trans-Oct-2-enoyl-[acp] + NADPH + H+ (R04959, EC 1.3.1.10). Catalysed by enoyl-[acyl-carrier protein] reductase I: Deval_0731.
Step 13: Octanoyl-[acp] + Malonyl-[acyl-carrier protein] <=> 3-Oxodecanoyl-[acp]. Octanoyl-[acp] + Malonyl-[acyl-carrier protein] <=> 3-Oxodecanoyl-[acp] + CO2 + Acyl-carrier protein (R04960, EC 2.3.1.179). Catalysed by 3-oxoacyl-[acyl-carrier-protein] synthase II: Deval_1112, Deval_2364.
Step 14: 3-Oxodecanoyl-[acp] <=> (3R)-3-Hydroxydecanoyl-[acyl-carrier protein]. (3R)-3-Hydroxydecanoyl-[acyl-carrier protein] + NADP+ <=> 3-Oxodecanoyl-[acp] + NADPH (R04534, EC 1.1.1.100). Catalysed by 3-oxoacyl-[acyl-carrier protein] reductase: Deval_1114, Deval_2362, Deval_2896.
Step 15: (3R)-3-Hydroxydecanoyl-[acyl-carrier protein] <=> trans-Dec-2-enoyl-[acp]. (3R)-3-Hydroxydecanoyl-[acyl-carrier protein] <=> trans-Dec-2-enoyl-[acp] + H2O (R04535, EC 4.2.1.59). Catalysed by 3-hydroxyacyl-[acyl-carrier-protein] dehydratase: Deval_2192, Deval_2361.
Step 16: trans-Dec-2-enoyl-[acp] <=> Decanoyl-[acp]. Decanoyl-[acp] + NAD+ <=> trans-Dec-2-enoyl-[acp] + NADH + H+ (R04961, EC 1.3.1.9). Catalysed by enoyl-[acyl-carrier protein] reductase I: Deval_0731. Alternatively: Decanoyl-[acp] + NADP+ <=> trans-Dec-2-enoyl-[acp] + NADPH + H+ (R04962, EC 1.3.1.10). Catalysed by enoyl-[acyl-carrier protein] reductase I: Deval_0731.
Step 17: Decanoyl-[acp] + Malonyl-[acyl-carrier protein] <=> 3-Oxododecanoyl-[acp]. Decanoyl-[acp] + Malonyl-[acyl-carrier protein] <=> 3-Oxododecanoyl-[acp] + CO2 + Acyl-carrier protein (R04963, EC 2.3.1.179). Catalysed by 3-oxoacyl-[acyl-carrier-protein] synthase II: Deval_1112, Deval_2364.
Step 18: 3-Oxododecanoyl-[acp] <=> (3R)-3-Hydroxydodecanoyl-[acyl-carrier protein]. (3R)-3-Hydroxydodecanoyl-[acyl-carrier protein] + NADP+ <=> 3-Oxododecanoyl-[acp] + NADPH + H+ (R04964, EC 1.1.1.100). Catalysed by 3-oxoacyl-[acyl-carrier protein] reductase: Deval_1114, Deval_2362, Deval_2896.
Step 19: (3R)-3-Hydroxydodecanoyl-[acyl-carrier protein] <=> trans-Dodec-2-enoyl-[acp]. (3R)-3-Hydroxydodecanoyl-[acyl-carrier protein] <=> trans-Dodec-2-enoyl-[acp] + H2O (R04965, EC 4.2.1.59). Catalysed by 3-hydroxyacyl-[acyl-carrier-protein] dehydratase: Deval_2192, Deval_2361.
Step 20: trans-Dodec-2-enoyl-[acp] <=> Dodecanoyl-[acyl-carrier protein]. Dodecanoyl-[acyl-carrier protein] + NAD+ <=> trans-Dodec-2-enoyl-[acp] + NADH + H+ (R04724, EC 1.3.1.9). Catalysed by enoyl-[acyl-carrier protein] reductase I: Deval_0731. Alternatively: Dodecanoyl-[acyl-carrier protein] + NADP+ <=> trans-Dodec-2-enoyl-[acp] + NADPH + H+ (R04725, EC 1.3.1.10). Catalysed by enoyl-[acyl-carrier protein] reductase I: Deval_0731.
Step 21: Dodecanoyl-[acyl-carrier protein] + Malonyl-[acyl-carrier protein] <=> 3-Oxotetradecanoyl-[acp]. Dodecanoyl-[acyl-carrier protein] + Malonyl-[acyl-carrier protein] <=> 3-Oxotetradecanoyl-[acp] + CO2 + Acyl-carrier protein (R04726, EC 2.3.1.179). Catalysed by 3-oxoacyl-[acyl-carrier-protein] synthase II: Deval_1112, Deval_2364.
Step 22: 3-Oxotetradecanoyl-[acp] <=> (3R)-3-Hydroxytetradecanoyl-[acyl-carrier protein]. (3R)-3-Hydroxytetradecanoyl-[acyl-carrier protein] + NADP+ <=> 3-Oxotetradecanoyl-[acp] + NADPH + H+ (R04566, EC 1.1.1.100). Catalysed by 3-oxoacyl-[acyl-carrier protein] reductase: Deval_1114, Deval_2362, Deval_2896.
Step 23: (3R)-3-Hydroxytetradecanoyl-[acyl-carrier protein] <=> trans-Tetradec-2-enoyl-[acp]. (3R)-3-Hydroxytetradecanoyl-[acyl-carrier protein] <=> trans-Tetradec-2-enoyl-[acp] + H2O (R04568, EC 4.2.1.59). Catalysed by 3-hydroxyacyl-[acyl-carrier-protein] dehydratase: Deval_2192, Deval_2361.
Step 24: trans-Tetradec-2-enoyl-[acp] <=> Tetradecanoyl-[acp]. Tetradecanoyl-[acp] + NAD+ <=> trans-Tetradec-2-enoyl-[acp] + NADH + H+ (R04966, EC 1.3.1.9). Catalysed by enoyl-[acyl-carrier protein] reductase I: Deval_0731. Alternatively: Tetradecanoyl-[acp] + NADP+ <=> trans-Tetradec-2-enoyl-[acp] + NADPH + H+ (R04967, EC 1.3.1.10). Catalysed by enoyl-[acyl-carrier protein] reductase I: Deval_0731.
Step 25: Tetradecanoyl-[acp] + Malonyl-[acyl-carrier protein] <=> 3-Oxohexadecanoyl-[acp]. Tetradecanoyl-[acp] + Malonyl-[acyl-carrier protein] <=> 3-Oxohexadecanoyl-[acp] + CO2 + Acyl-carrier protein (R04968, EC 2.3.1.179). Catalysed by 3-oxoacyl-[acyl-carrier-protein] synthase II: Deval_1112, Deval_2364.
Step 26: 3-Oxohexadecanoyl-[acp] <=> (3R)-3-Hydroxypalmitoyl-[acyl-carrier protein]. (3R)-3-Hydroxypalmitoyl-[acyl-carrier protein] + NADP+ <=> 3-Oxohexadecanoyl-[acp] + NADPH + H+ (R04543, EC 1.1.1.100). Catalysed by 3-oxoacyl-[acyl-carrier protein] reductase: Deval_1114, Deval_2362, Deval_2896.
Step 27: (3R)-3-Hydroxypalmitoyl-[acyl-carrier protein] <=> trans-Hexadec-2-enoyl-[acp]. (3R)-3-Hydroxypalmitoyl-[acyl-carrier protein] <=> trans-Hexadec-2-enoyl-[acp] + H2O (R04544, EC 4.2.1.59). Catalysed by 3-hydroxyacyl-[acyl-carrier-protein] dehydratase: Deval_2192, Deval_2361.
Step 28: trans-Hexadec-2-enoyl-[acp] <=> Hexadecanoyl-[acp]. Hexadecanoyl-[acp] + NAD+ <=> trans-Hexadec-2-enoyl-[acp] + NADH + H+ (R04969, EC 1.3.1.9). Catalysed by enoyl-[acyl-carrier protein] reductase I: Deval_0731. Alternatively: Hexadecanoyl-[acp] + NADP+ <=> trans-Hexadec-2-enoyl-[acp] + NADPH + H+ (R04970, EC 1.3.1.10). Catalysed by enoyl-[acyl-carrier protein] reductase I: Deval_0731.

Reaction sequence 2:
Step 1: Pyruvate <=> (S)-2-Acetolactate. (S)-2-Acetolactate + CO2 <=> 2 Pyruvate (R00226, EC 2.2.1.6). Catalysed by acetolactate synthase I/II/III large subunit: Deval_0326, Deval_1271, Deval_3043; acetolactate synthase I/III small subunit: Deval_0327, Deval_0572, Deval_1272.
Step 2: (S)-2-Acetolactate <=> 3-Hydroxy-3-methyl-2-oxobutanoic acid (R05071, EC 1.1.1.86). Catalysed by ketol-acid reductoisomerase: Deval_1273.
Step 3: 3-Hydroxy-3-methyl-2-oxobutanoic acid => (R)-2,3-Dihydroxy-3-methylbutanoate. (R)-2,3-Dihydroxy-3-methylbutanoate + NADP+ <=> 3-Hydroxy-3-methyl-2-oxobutanoic acid + NADPH + H+ (R04440, EC 1.1.1.86). Catalysed by ketol-acid reductoisomerase: Deval_1273.
* Alternative to steps 2-3: (S)-2-Acetolactate => (R)-2,3-Dihydroxy-3-methylbutanoate. (R)-2,3-Dihydroxy-3-methylbutanoate + NADP+ <=> (S)-2-Acetolactate + NADPH + H+ (R04439, EC 1.1.1.86). Catalysed by ketol-acid reductoisomerase: Deval_1273.
Step 4: (R)-2,3-Dihydroxy-3-methylbutanoate <=> 3-Methyl-2-oxobutanoic acid. (R)-2,3-Dihydroxy-3-methylbutanoate <=> 3-Methyl-2-oxobutanoic acid + H2O (R04441, EC 4.2.1.9). Catalysed by dihydroxy-acid dehydratase: Deval_0014.
Step 5: 3-Methyl-2-oxobutanoic acid <=> L-Valine. L-Valine + 2-Oxoglutarate <=> 3-Methyl-2-oxobutanoic acid + L-Glutamate (R01214, EC 2.6.1.42). Catalysed by branched-chain amino acid aminotransferase: Deval_2815, Deval_2954.
Step 6: New starting compound: 2-Oxobutanoate <=> (S)-2-Aceto-2-hydroxybutanoate. Pyruvate + 2-Oxobutanoate <=> (S)-2-Aceto-2-hydroxybutanoate + CO2 (R08648, EC 2.2.1.6). Catalysed by acetolactate synthase I/II/III large subunit: Deval_0326, Deval_1271, Deval_3043; acetolactate synthase I/III small subunit: Deval_0327, Deval_0572, Deval_1272.
Step 7: (S)-2-Aceto-2-hydroxybutanoate <=> (R)-3-Hydroxy-3-methyl-2-oxopentanoate (R05069, EC 1.1.1.86). Catalysed by ketol-acid reductoisomerase: Deval_1273.
Step 8: (R)-3-Hydroxy-3-methyl-2-oxopentanoate => (R)-2,3-Dihydroxy-3-methylpentanoate. (R)-2,3-Dihydroxy-3-methylpentanoate + NADP+ <=> (R)-3-Hydroxy-3-methyl-2-oxopentanoate + NADPH + H+ (R05068, EC 1.1.1.86). Catalysed by ketol-acid reductoisomerase: Deval_1273.
Step 9: (R)-2,3-Dihydroxy-3-methylpentanoate <=> (S)-3-Methyl-2-oxopentanoic acid. (R)-2,3-Dihydroxy-3-methylpentanoate <=> (S)-3-Methyl-2-oxopentanoic acid + H2O (R05070, EC 4.2.1.9). Catalysed by dihydroxy-acid dehydratase: Deval_0014.
Step 10: (S)-3-Methyl-2-oxopentanoic acid <=> L-Isoleucine. L-Isoleucine + 2-Oxoglutarate <=> (S)-3-Methyl-2-oxopentanoic acid + L-Glutamate (R02199, EC 2.6.1.42). Catalysed by branched-chain amino acid aminotransferase: Deval_2815, Deval_2954.

Reaction sequence 3:
Step 1: alpha-D-Glucose <=> alpha-D-Glucose 6-phosphate. ATP + alpha-D-Glucose <=> ADP + alpha-D-Glucose 6-phosphate (R01786, EC 2.7.1.2). Catalysed by glucokinase: Deval_0954.
Step 2: alpha-D-Glucose 6-phosphate <=> D-Fructose 6-phosphate (R13199, EC 5.3.1.9). Catalysed by glucose-6-phosphate isomerase: Deval_2978.
Step 3: D-Fructose 6-phosphate <=> D-Fructose 1,6-bisphosphate. ATP + D-Fructose 6-phosphate <=> ADP + D-Fructose 1,6-bisphosphate (R00756, EC 2.7.1.11). Catalysed by 6-phosphofructokinase 1: Deval_1913.
Step 4: D-Fructose 1,6-bisphosphate <=> Glycerone phosphate + D-Glyceraldehyde 3-phosphate (R01068, EC 4.1.2.13). Catalysed by fructose-bisphosphate aldolase, class II: Deval_1992; fructose-bisphosphate aldolase / 2-amino-3,7-dideoxy-D-threo-hept-6-ulosonate synthase: Deval_0421.
Step 5: Glycerone phosphate <=> D-Glyceraldehyde 3-phosphate. D-Glyceraldehyde 3-phosphate <=> Glycerone phosphate (R01015, EC 5.3.1.1). Catalysed by triosephosphate isomerase (TIM): Deval_1615.
Step 6: D-Glyceraldehyde 3-phosphate <=> 3-Phospho-D-glyceroyl phosphate. D-Glyceraldehyde 3-phosphate + Orthophosphate + NAD+ <=> 3-Phospho-D-glyceroyl phosphate + NADH + H+ (R01061, EC 1.2.1.12). Catalysed by glyceraldehyde 3-phosphate dehydrogenase (phosphorylating): Deval_0517, Deval_1993.
Step 7: 3-Phospho-D-glyceroyl phosphate <=> 3-Phospho-D-glycerate. ATP + 3-Phospho-D-glycerate <=> ADP + 3-Phospho-D-glyceroyl phosphate (R01512, EC 2.7.2.3). Catalysed by phosphoglycerate kinase: Deval_2333.
Step 8: 3-Phospho-D-glycerate <=> 2-Phospho-D-glycerate. 2-Phospho-D-glycerate <=> 3-Phospho-D-glycerate (R01518, EC 5.4.2.11, 5.4.2.12). Catalysed by 2,3-bisphosphoglycerate-dependent phosphoglycerate mutase: Deval_2711; 2,3-bisphosphoglycerate-independent phosphoglycerate mutase: Deval_1675; 2,3-bisphosphoglycerate-independent phosphoglycerate mutase: Deval_0819.
Step 9: 2-Phospho-D-glycerate <=> Phosphoenolpyruvate. 2-Phospho-D-glycerate <=> Phosphoenolpyruvate + H2O (R00658, EC 4.2.1.11). Catalysed by enolase 1/2/3: Deval_0292.
Step 10: Phosphoenolpyruvate <=> Pyruvate. ATP + Pyruvate <=> ADP + Phosphoenolpyruvate (R00200, EC 2.7.1.40). Catalysed by pyruvate kinase: Deval_2319.

Reaction sequence 4:
Step 1: D-Glyceraldehyde 3-phosphate + Pyruvate <=> 1-Deoxy-D-xylulose 5-phosphate. Pyruvate + D-Glyceraldehyde 3-phosphate <=> 1-Deoxy-D-xylulose 5-phosphate + CO2 (R05636, EC 2.2.1.7). Catalysed by 1-deoxy-D-xylulose-5-phosphate synthase: Deval_1245.
Step 2: 1-Deoxy-D-xylulose 5-phosphate <=> 2-C-Methyl-D-erythritol 4-phosphate. 2-C-Methyl-D-erythritol 4-phosphate + NADP+ <=> 1-Deoxy-D-xylulose 5-phosphate + NADPH + H+ (R05688, EC 1.1.1.267). Catalysed by 1-deoxy-D-xylulose-5-phosphate reductoisomerase: Deval_0797.
Step 3: 2-C-Methyl-D-erythritol 4-phosphate <=> 4-(Cytidine 5'-diphospho)-2-C-methyl-D-erythritol. 2-C-Methyl-D-erythritol 4-phosphate + CTP <=> 4-(Cytidine 5'-diphospho)-2-C-methyl-D-erythritol + Diphosphate (R05633, EC 2.7.7.60). Catalysed by 2-C-methyl-D-erythritol 4-phosphate cytidylyltransferase / 2-C-methyl-D-erythritol 2,4-cyclodiphosphate synthase: Deval_1837.
Step 4: 4-(Cytidine 5'-diphospho)-2-C-methyl-D-erythritol <=> 2-Phospho-4-(cytidine 5'-diphospho)-2-C-methyl-D-erythritol. 4-(Cytidine 5'-diphospho)-2-C-methyl-D-erythritol + ATP <=> 2-Phospho-4-(cytidine 5'-diphospho)-2-C-methyl-D-erythritol + ADP (R05634, EC 2.7.1.148). Catalysed by 4-diphosphocytidyl-2-C-methyl-D-erythritol kinase: Deval_1718.
Step 5: 2-Phospho-4-(cytidine 5'-diphospho)-2-C-methyl-D-erythritol <=> 2-C-Methyl-D-erythritol 2,4-cyclodiphosphate. 2-Phospho-4-(cytidine 5'-diphospho)-2-C-methyl-D-erythritol <=> 2-C-Methyl-D-erythritol 2,4-cyclodiphosphate + CMP (R05637, EC 4.6.1.12). Catalysed by 2-C-methyl-D-erythritol 4-phosphate cytidylyltransferase / 2-C-methyl-D-erythritol 2,4-cyclodiphosphate synthase: Deval_1837.
Step 6: 2-C-Methyl-D-erythritol 2,4-cyclodiphosphate <=> 1-Hydroxy-2-methyl-2-butenyl 4-diphosphate. 2-C-Methyl-D-erythritol 2,4-cyclodiphosphate + 2 Reduced ferredoxin <=> 1-Hydroxy-2-methyl-2-butenyl 4-diphosphate + H2O + 2 Oxidized ferredoxin (R08689, EC 1.17.7.1). Catalysed by (E)-4-hydroxy-3-methylbut-2-enyl-diphosphate synthase: Deval_1239. Alternatively: 1-Hydroxy-2-methyl-2-butenyl 4-diphosphate + H2O + Oxidized flavodoxin <=> 2-C-Methyl-D-erythritol 2,4-cyclodiphosphate + Reduced flavodoxin (R10859, EC 1.17.7.3). Catalysed by (E)-4-hydroxy-3-methylbut-2-enyl-diphosphate synthase: Deval_1239.
Step 7: 1-Hydroxy-2-methyl-2-butenyl 4-diphosphate <=> Isopentenyl diphosphate. 1-Hydroxy-2-methyl-2-butenyl 4-diphosphate + 2 Reduced ferredoxin + 2 H+ <=> Isopentenyl diphosphate + 2 Oxidized ferredoxin + H2O (R05884, EC 1.17.7.4). Catalysed by 4-hydroxy-3-methylbut-2-en-1-yl diphosphate reductase: Deval_0083.
Step 8: Isopentenyl diphosphate <=> Dimethylallyl diphosphate (R01123, EC 5.3.3.2). Catalysed by isopentenyl-diphosphate Delta-isomerase: Deval_1613.

Reaction sequence 5:
Step 1: L-Aspartate <=> 4-Phospho-L-aspartate. ATP + L-Aspartate <=> ADP + 4-Phospho-L-aspartate (R00480, EC 2.7.2.4). Catalysed by aspartate kinase: Deval_1394.
Step 2: 4-Phospho-L-aspartate <=> L-Aspartate 4-semialdehyde. L-Aspartate 4-semialdehyde + Orthophosphate + NADP+ <=> 4-Phospho-L-aspartate + NADPH + H+ (R02291, EC 1.2.1.11). Catalysed by aspartate-semialdehyde dehydrogenase: Deval_2816.
Step 3: L-Aspartate 4-semialdehyde <=> (2S,4S)-4-Hydroxy-2,3,4,5-tetrahydrodipicolinate. L-Aspartate 4-semialdehyde + Pyruvate <=> (2S,4S)-4-Hydroxy-2,3,4,5-tetrahydrodipicolinate + H2O (R10147, EC 4.3.3.7). Catalysed by 4-hydroxy-tetrahydrodipicolinate synthase: Deval_1439.
Step 4: (2S,4S)-4-Hydroxy-2,3,4,5-tetrahydrodipicolinate <=> 2,3,4,5-Tetrahydrodipicolinate. 2,3,4,5-Tetrahydrodipicolinate + NAD+ + H2O <=> (2S,4S)-4-Hydroxy-2,3,4,5-tetrahydrodipicolinate + NADH + H+ (R04198, EC 1.17.1.8). Catalysed by 4-hydroxy-tetrahydrodipicolinate reductase: Deval_1684. Alternatively: 2,3,4,5-Tetrahydrodipicolinate + NADP+ + H2O <=> (2S,4S)-4-Hydroxy-2,3,4,5-tetrahydrodipicolinate + NADPH + H+ (R04199, EC 1.17.1.8). Catalysed by 4-hydroxy-tetrahydrodipicolinate reductase: Deval_1684.
Step 5: 2,3,4,5-Tetrahydrodipicolinate <=> LL-2,6-Diaminoheptanedioate. LL-2,6-Diaminoheptanedioate + 2-Oxoglutarate <=> 2,3,4,5-Tetrahydrodipicolinate + L-Glutamate + H2O (R07613, EC 2.6.1.83). Catalysed by LL-diaminopimelate aminotransferase: Deval_1636.
Step 6: LL-2,6-Diaminoheptanedioate <=> meso-2,6-Diaminoheptanedioate (R02735, EC 5.1.1.7). Catalysed by diaminopimelate epimerase: Deval_1440.
Step 7: meso-2,6-Diaminoheptanedioate <=> L-Lysine. meso-2,6-Diaminoheptanedioate <=> L-Lysine + CO2 (R00451, EC 4.1.1.20). Catalysed by diaminopimelate decarboxylase: Deval_1644, Deval_2368.

Reaction sequence 6:
Step 1: GTP <=> Formamidopyrimidine nucleoside triphosphate. GTP + H2O <=> Formamidopyrimidine nucleoside triphosphate (R00428, EC 3.5.4.16). Catalysed by GTP cyclohydrolase IB: Deval_2672.
Step 2: Formamidopyrimidine nucleoside triphosphate <=> 2,5-Diaminopyrimidine nucleoside triphosphate. Formamidopyrimidine nucleoside triphosphate + H2O <=> 2,5-Diaminopyrimidine nucleoside triphosphate + Formate (R05046, EC 3.5.4.16). Catalysed by GTP cyclohydrolase IB: Deval_2672.
Step 3: 2,5-Diaminopyrimidine nucleoside triphosphate <=> 2,5-Diamino-6-(5'-triphosphoryl-3',4'-trihydroxy-2'-oxopentyl)-amino-4-oxopyrimidine (R05048, EC 3.5.4.16). Catalysed by GTP cyclohydrolase IB: Deval_2672.
Step 4: 2,5-Diamino-6-(5'-triphosphoryl-3',4'-trihydroxy-2'-oxopentyl)-amino-4-oxopyrimidine <=> 7,8-Dihydroneopterin 3'-triphosphate. 7,8-Dihydroneopterin 3'-triphosphate + H2O <=> 2,5-Diamino-6-(5'-triphosphoryl-3',4'-trihydroxy-2'-oxopentyl)-amino-4-oxopyrimidine (R04639, EC 3.5.4.16). Catalysed by GTP cyclohydrolase IB: Deval_2672.
Step 5: 7,8-Dihydroneopterin 3'-triphosphate <=> 6-Carboxy-5,6,7,8-tetrahydropterin. 7,8-Dihydroneopterin 3'-triphosphate + H2O <=> 6-Carboxy-5,6,7,8-tetrahydropterin + Acetaldehyde + Triphosphate (R09959, EC 4.1.2.50). Catalysed by 6-pyruvoyltetrahydropterin/6-carboxytetrahydropterin synthase: Deval_1247, Deval_2449.
Step 6: 6-Carboxy-5,6,7,8-tetrahydropterin <=> 7-Carboxy-7-carbaguanine. 6-Carboxy-5,6,7,8-tetrahydropterin <=> 7-Carboxy-7-carbaguanine + Ammonia (R10002, EC 4.3.99.3). Catalysed by 7-carboxy-7-deazaguanine synthase: Deval_2450.
Step 7: 7-Carboxy-7-carbaguanine <=> 7-Cyano-7-carbaguanine. 2 ATP + Ammonia + 7-Carboxy-7-carbaguanine <=> 2 AMP + 2 Diphosphate + 7-Cyano-7-carbaguanine (R09978, EC 6.3.4.20). Catalysed by 7-cyano-7-deazaguanine synthase: Deval_2451.
Step 8: 7-Cyano-7-carbaguanine <=> 7-Aminomethyl-7-carbaguanine. 7-Aminomethyl-7-carbaguanine + 2 NADP+ <=> 7-Cyano-7-carbaguanine + 2 NADPH + 2 H+ (R07605, EC 1.7.1.13). Catalysed by 7-cyano-7-deazaguanine reductase: Deval_0889.

Reaction sequence 7:
Step 1: Oxaloacetate + Acetyl-CoA <=> Citrate. Citrate + CoA <=> Acetyl-CoA + H2O + Oxaloacetate (R00351, EC 2.3.3.3). Catalysed by citrate (Re)-synthase: Deval_0360.
Step 2: Citrate <=> Isocitrate. Citrate <=> cis-Aconitate + H2O (R01325, EC 4.2.1.3). Catalysed by aconitate hydratase: Deval_0982. Then: Isocitrate <=> cis-Aconitate + H2O (R01900, EC 4.2.1.3). Catalysed by aconitate hydratase: Deval_0982. Alternatively: Citrate <=> Isocitrate (R01324, EC 4.2.1.3). Catalysed by aconitate hydratase: Deval_0982.
Step 3: Isocitrate <=> 2-Oxoglutarate. Isocitrate + NADP+ <=> Oxalosuccinate + NADPH + H+ (R01899, EC 1.1.1.42). Catalysed by isocitrate dehydrogenase: Deval_0435. Then: Oxalosuccinate <=> 2-Oxoglutarate + CO2 (R00268, EC 1.1.1.42). Catalysed by isocitrate dehydrogenase: Deval_0435. Alternatively: Isocitrate + NADP+ <=> 2-Oxoglutarate + CO2 + NADPH + H+ (R00267, EC 1.1.1.42). Catalysed by isocitrate dehydrogenase: Deval_0435.

Reaction sequence 8:
Step 1: D-Fructose 6-phosphate <=> D-Glucosamine 6-phosphate. L-Glutamine + D-Fructose 6-phosphate <=> L-Glutamate + D-Glucosamine 6-phosphate (R00768, EC 2.6.1.16). Catalysed by glutamine---fructose-6-phosphate transaminase (isomerizing): Deval_2914.
Step 2: D-Glucosamine 6-phosphate <=> alpha-D-Glucosamine 1-phosphate. alpha-D-Glucosamine 1-phosphate <=> D-Glucosamine 6-phosphate (R02060, EC 5.4.2.10). Catalysed by phosphoglucosamine mutase: Deval_1181.
Step 3: alpha-D-Glucosamine 1-phosphate <=> N-Acetyl-alpha-D-glucosamine 1-phosphate. Acetyl-CoA + alpha-D-Glucosamine 1-phosphate <=> CoA + N-Acetyl-alpha-D-glucosamine 1-phosphate (R05332, EC 2.3.1.157). Catalysed by bifunctional UDP-N-acetylglucosamine pyrophosphorylase / glucosamine-1-phosphate N-acetyltransferase: Deval_2459.
Step 4: N-Acetyl-alpha-D-glucosamine 1-phosphate <=> UDP-N-acetyl-alpha-D-glucosamine. UTP + N-Acetyl-alpha-D-glucosamine 1-phosphate <=> Diphosphate + UDP-N-acetyl-alpha-D-glucosamine (R00416, EC 2.7.7.23). Catalysed by bifunctional UDP-N-acetylglucosamine pyrophosphorylase / glucosamine-1-phosphate N-acetyltransferase: Deval_2459.
Step 5: UDP-N-acetyl-alpha-D-glucosamine <=> UDP-N-acetyl-3-(1-carboxyvinyl)-D-glucosamine. Phosphoenolpyruvate + UDP-N-acetyl-alpha-D-glucosamine <=> UDP-N-acetyl-3-(1-carboxyvinyl)-D-glucosamine + Orthophosphate (R00660, EC 2.5.1.7). Catalysed by UDP-N-acetylglucosamine 1-carboxyvinyltransferase: Deval_3012.
Step 6: UDP-N-acetyl-3-(1-carboxyvinyl)-D-glucosamine <=> UDP-N-acetylmuramate. UDP-N-acetylmuramate + NAD+ <=> UDP-N-acetyl-3-(1-carboxyvinyl)-D-glucosamine + NADH + H+ (R03191, EC 1.3.1.98). Catalysed by UDP-N-acetylmuramate dehydrogenase: Deval_2307. Alternatively: UDP-N-acetylmuramate + NADP+ <=> UDP-N-acetyl-3-(1-carboxyvinyl)-D-glucosamine + NADPH + H+ (R03192, EC 1.3.1.98). Catalysed by UDP-N-acetylmuramate dehydrogenase: Deval_2307.

Reaction sequence 9:
Step 1: Chorismate <=> Anthranilate. Chorismate + Ammonia <=> Anthranilate + Pyruvate + H2O (R00985, EC 4.1.3.27). Catalysed by anthranilate synthase component I: Deval_0426; anthranilate synthase component II: Deval_0427. Alternatively: Chorismate + L-Glutamine <=> Anthranilate + Pyruvate + L-Glutamate (R00986, EC 4.1.3.27). Catalysed by anthranilate synthase component I: Deval_0426; anthranilate synthase component II: Deval_0427.
Step 2: Anthranilate <=> N-(5-Phospho-D-ribosyl)anthranilate. N-(5-Phospho-D-ribosyl)anthranilate + Diphosphate <=> Anthranilate + 5-Phospho-alpha-D-ribose 1-diphosphate (R01073, EC 2.4.2.18). Catalysed by anthranilate phosphoribosyltransferase: Deval_0428.
Step 3: N-(5-Phospho-D-ribosyl)anthranilate <=> 1-(2-Carboxyphenylamino)-1-deoxy-D-ribulose 5-phosphate (R03509, EC 5.3.1.24). Catalysed by phosphoribosylanthranilate isomerase: Deval_2297.
Step 4: 1-(2-Carboxyphenylamino)-1-deoxy-D-ribulose 5-phosphate <=> Indoleglycerol phosphate. 1-(2-Carboxyphenylamino)-1-deoxy-D-ribulose 5-phosphate <=> Indoleglycerol phosphate + CO2 + H2O (R03508, EC 4.1.1.48). Catalysed by indole-3-glycerol phosphate synthase: Deval_0429.
Step 5: Indoleglycerol phosphate <=> L-Tryptophan. L-Serine + Indoleglycerol phosphate <=> L-Tryptophan + D-Glyceraldehyde 3-phosphate + H2O (R02722, EC 4.2.1.20). Catalysed by tryptophan synthase alpha chain: Deval_0432; tryptophan synthase beta chain: Deval_0113, Deval_0431.

Reaction sequence 10:
Step 1: Chorismate <=> 3-[(1-Carboxyvinyl)oxy]benzoate. Chorismate <=> 3-[(1-Carboxyvinyl)oxy]benzoate + H2O (R10666, EC 4.2.1.151). Catalysed by chorismate dehydratase: Deval_2549.
Step 2: 3-[(1-Carboxyvinyl)oxy]benzoate <=> 6-Amino-6-deoxyfutalosine. S-Adenosyl-L-methionine + 3-[(1-Carboxyvinyl)oxy]benzoate + H2O <=> 6-Amino-6-deoxyfutalosine + L-Methionine + HCO3- (R10667, EC 2.5.1.120). Catalysed by aminodeoxyfutalosine synthase: Deval_2547.
Step 3: 6-Amino-6-deoxyfutalosine <=> Futalosine. 6-Amino-6-deoxyfutalosine + H2O <=> Futalosine + Ammonia (R10695, EC 3.5.4.40). Catalysed by aminodeoxyfutalosine deaminase: Deval_2679.
Step 4: Futalosine <=> Dehypoxanthine futalosine. Futalosine + H2O <=> Dehypoxanthine futalosine + Hypoxanthine (R08587, EC 3.2.2.26). Catalysed by futalosine hydrolase: Deval_2935.
Step 5: Dehypoxanthine futalosine <=> Cyclic dehypoxanthine futalosine. Dehypoxanthine futalosine + S-Adenosyl-L-methionine <=> Cyclic dehypoxanthine futalosine + 5'-Deoxyadenosine + L-Methionine (R08588, EC 1.21.98.1). Catalysed by cyclic dehypoxanthinyl futalosine synthase: Deval_2548.
Step 6: Cyclic dehypoxanthine futalosine <=> 1,4-Dihydroxy-6-naphthoate. Cyclic dehypoxanthine futalosine <=> 1,4-Dihydroxy-6-naphthoate + Glycerone (R08589, EC 4.1.99.29). Catalysed by 5,8-dihydroxy-2-naphthoate synthase: Deval_2546.

Reaction sequence 11:
Step 1: L-Glutamate <=> N-Acetyl-L-glutamate. Acetyl-CoA + L-Glutamate <=> CoA + N-Acetyl-L-glutamate (R00259, EC 2.3.1.1). Catalysed by amino-acid N-acetyltransferase: Deval_1706; glutamate N-acetyltransferase / amino-acid N-acetyltransferase: Deval_0756.
Step 2: N-Acetyl-L-glutamate <=> N-Acetyl-L-glutamate 5-phosphate. ATP + N-Acetyl-L-glutamate <=> ADP + N-Acetyl-L-glutamate 5-phosphate (R02649, EC 2.7.2.8). Catalysed by acetylglutamate kinase: Deval_1825.
Step 3: N-Acetyl-L-glutamate 5-phosphate <=> N-Acetyl-L-glutamate 5-semialdehyde. N-Acetyl-L-glutamate 5-semialdehyde + Orthophosphate + NADP+ <=> N-Acetyl-L-glutamate 5-phosphate + NADPH + H+ (R03443, EC 1.2.1.38). Catalysed by N-acetyl-gamma-glutamyl-phosphate reductase: Deval_0450.
Step 4: N-Acetyl-L-glutamate 5-semialdehyde <=> N-Acetylornithine. N-Acetylornithine + 2-Oxoglutarate <=> N-Acetyl-L-glutamate 5-semialdehyde + L-Glutamate (R02283, EC 2.6.1.11). Catalysed by acetylornithine/N-succinyldiaminopimelate aminotransferase: Deval_2174.
Step 5: N-Acetylornithine <=> L-Ornithine. N-Acetylornithine + L-Glutamate <=> L-Ornithine + N-Acetyl-L-glutamate (R02282, EC 2.3.1.35). Catalysed by glutamate N-acetyltransferase / amino-acid N-acetyltransferase: Deval_0756.

Reaction sequence 12:
Step 1: IMP <=> Xanthosine 5'-phosphate. IMP + NAD+ + H2O <=> Xanthosine 5'-phosphate + NADH + H+ (R01130, EC 1.1.1.205). Catalysed by IMP dehydrogenase: Deval_0963.
Step 2: Xanthosine 5'-phosphate <=> GMP. ATP + Xanthosine 5'-phosphate + Ammonia <=> AMP + Diphosphate + GMP (R01230, EC 6.3.5.2). Catalysed by GMP synthase (glutamine-hydrolysing): Deval_0962. Alternatively: ATP + Xanthosine 5'-phosphate + L-Glutamine + H2O <=> AMP + Diphosphate + GMP + L-Glutamate (R01231, EC 6.3.5.2). Catalysed by GMP synthase (glutamine-hydrolysing): Deval_0962.
Step 3: GMP <=> GDP. ATP + GMP <=> ADP + GDP (R00332, EC 2.7.4.8). Catalysed by guanylate kinase: Deval_0830.
Step 4: GDP <=> GTP. ATP + GDP <=> ADP + GTP (R00330, EC 2.7.4.6). Catalysed by nucleoside-diphosphate kinase: Deval_2163.

Reaction sequence 13:
Step 1: UMP <=> UDP. ATP + UMP <=> ADP + UDP (R00158, EC 2.7.4.22). Catalysed by uridylate kinase: Deval_0802.
Step 2: UDP <=> UTP. ATP + UDP <=> ADP + UTP (R00156, EC 2.7.4.6). Catalysed by nucleoside-diphosphate kinase: Deval_2163.
Step 3: UTP <=> CTP. ATP + UTP + Ammonia <=> ADP + Orthophosphate + CTP (R00571, EC 6.3.4.2). Catalysed by CTP synthase: Deval_1670. Alternatively: ATP + UTP + L-Glutamine + H2O <=> ADP + Orthophosphate + CTP + L-Glutamate (R00573, EC 6.3.4.2). Catalysed by CTP synthase: Deval_1670.
Step 4: CTP <=> CDP. ATP + CDP <=> ADP + CTP (R00570, EC 2.7.4.6). Catalysed by nucleoside-diphosphate kinase: Deval_2163.

Reaction sequence 14:
Step 1: Sedoheptulose 7-phosphate <=> D-glycero-beta-D-manno-Heptose 7-phosphate (R05645, EC 5.3.1.28). Catalysed by D-sedoheptulose 7-phosphate isomerase: Deval_1418.
Step 2: D-glycero-beta-D-manno-Heptose 7-phosphate <=> D-glycero-beta-D-manno-Heptose 1,7-bisphosphate. ATP + D-glycero-beta-D-manno-Heptose 7-phosphate <=> ADP + D-glycero-beta-D-manno-Heptose 1,7-bisphosphate (R05646, EC 2.7.1.167). Catalysed by D-glycero-beta-D-manno-heptose-7-phosphate kinase: Deval_0004.
Step 3: D-glycero-beta-D-manno-Heptose 1,7-bisphosphate <=> D-glycero-beta-D-manno-Heptose 1-phosphate. D-glycero-beta-D-manno-Heptose 1,7-bisphosphate + H2O <=> D-glycero-beta-D-manno-Heptose 1-phosphate + Orthophosphate (R05647, EC 3.1.3.82). Catalysed by D-glycero-D-manno-heptose 1,7-bisphosphate phosphatase: Deval_0972.

Name of this pathway: Metabolic pathways - Nitratidesulfovibrio vulgaris RCH1
KEGG pathway dvg01100
Class: Pathway map
